One subsystem of Lactobacillus brevis strain 47f (Tjmoutinho/Lactobacillus), a genome-scale metabolic model of Levilactobacillus brevis: 4 reactions and 3 genes.
The model file names no subsystems; reactions are grouped by the subsystem or pathway that their identifiers have in BiGG, VMH, KEGG or MetaCyc, so a group may be only a fragment of its pathway.

reaction | equation | compartment | EC | gene rule | PMID
rxn04779 | H2O + H+ + Cyromazine ⇌ NH3 + N-Cyclopropylammeline | cytosol | 3.5.4.- | 1580__SBML_DOT:SBML_DOT__peg_._728 | -
rxn04780 | H2O + H+ + N-Cyclopropylammeline ⇌ NH3 + N-Cyclopropylammelide | cytosol | 3.5.4.- | 1580__SBML_DOT:SBML_DOT__peg_._728 | -
rxn04781 | H2O + H+ + N-Cyclopropylammelide ⇌ Cyanuric acid + Cyclopropylamine | cytosol | 3.5.4.- | 1580__SBML_DOT:SBML_DOT__peg_._728 | -
biuret amidohydrolase | H2O + Biuret ⇌ NH3 + Allophanate | cytosol | 3.5.1.84 | 1580__SBML_DOT:SBML_DOT__peg_._1807 or 1580__SBML_DOT:SBML_DOT__peg_._743 | -

Subsystem: Atrazine degradation